One subsystem of Bacteroides sp. 3_1_19 (cgj-tang/MAMBO_MCMC_run), a genome-scale metabolic model of Bacteroides sp.: 5 reactions and 7 genes.
The model file names no subsystems; reactions are grouped by the subsystem or pathway that their identifiers have in BiGG, VMH, KEGG or MetaCyc, so a group may be only a fragment of its pathway.

reaction | equation | compartment | EC | gene rule | PMID
L-aspartate oxidase | L-aspartate(1-) + FMN → Reduced FMN + H+ + Iminoaspartate | cytosol | 1.4.3.16 | 469592.4.peg.889 [g151] | -
NAD synthase (glutamine-hydrolysing) | ATP + Deamino-NAD+ + L-glutamine + H2O → AMP + L-glutamate(1-) + H+ + NAD+ + Diphosphate | cytosol | 6.3.5.1 | 0000000.0.peg.182 [g501] or 0000000.0.peg.3599 [g500] | -
Nicotinate D-ribonucleotide phosphohydrolase | H2O + Nicotinate D-ribonucleotide → Nicotinate D-ribonucleoside + phosphate | cytosol | 3.1.3.5 | 0000000.0.peg.2521 [g2] or 0000000.0.peg.2755 [g3] | -
nucleotide phosphatase | H+ + Nicotinate + alpha-D-Ribose 1-phosphate ⇌ Nicotinate D-ribonucleoside + phosphate | cytosol | 2.4.2.1 | 0000000.0.peg.1859 [g268] or 0000000.0.peg.2173 [g269] | -
purine-nucleoside phosphorylase | phosphate + N-Ribosylnicotinamide ⇌ H+ + Nicotinamide + alpha-D-Ribose 1-phosphate | cytosol | 3.4.2.1 | 0000000.0.peg.1859 [g268] or 0000000.0.peg.2173 [g269] | -

Subsystem: NAD Metabolism